One subsystem of AGORA2 Pseudomonas fluorescens SS101, a genome-scale metabolic model of Pseudomonas fluorescens SS101, version 2.01: 26 reactions and 26 genes.
Reactions are grouped by the subsystem they have in other AGORA2 strains.

1. Deoxyribokinase, EC 2.7.1.15
   ATP + 2-deoxy-D-ribose -> 2-deoxy-D-ribose 5-phosphate(2-) + ADP + H+  (cytoplasm)
   Genes: PFLSS101_RS09665
   Rhea 30874; KEGG R02750; MetaNetX MNXR97781

2. Sedoheptulose 1,7-bisphosphate D-glyceraldehyde-3-phosphate-lyase, EC 4.1.2.13
   Sedoheptulose 1,7-bisphosphate <-> Dihydroxyacetone phosphate + D-Erythrose 4-phosphate  (cytoplasm)
   Genes: PFLSS101_RS02160
   MetaNetX MNXR2186

3. Transaldolase, EC 2.2.1.2
   Glyceraldehyde 3-phosphate + Sedoheptulose 7-phosphate <-> D-Erythrose 4-phosphate + D-Fructose 6-phosphate  (cytoplasm)
   Genes: 1038924.3.1568_41.peg
   KEGG R01827; MetaNetX MNXR104715

4. Transketolase, EC 2.2.1.1
   D-Erythrose 4-phosphate + D-xylulose 5-phosphate(2-) <-> D-Fructose 6-phosphate + Glyceraldehyde 3-phosphate  (cytoplasm)
   Genes: 1038924.3.2944_42.peg or 1038924.3.4874_42.peg
   KEGG R01830; MetaNetX MNXR104869

5. Transketolase, EC 2.2.1.1
   alpha-D-Ribose 5-phosphate + D-xylulose 5-phosphate(2-) <-> Glyceraldehyde 3-phosphate + Sedoheptulose 7-phosphate  (cytoplasm)
   Genes: 1038924.3.2944_42.peg or 1038924.3.4874_42.peg
   MetaNetX MNXR104868

6. beta-D-Glucose-6-phosphateNADP+ 1-oxoreductase, EC 1.1.1.49
   beta-D-glucose 6-phosphate + NADP+ <-> 6-phospho-D-glucono-1,5-lactone + H+ + NADPH  (cytoplasm)
   Genes: 1038924.3.2313_46.peg or 1038924.3.4066_46.peg
   MetaNetX MNXR2456

7. 6-Phosphogluconolactonase, EC 3.1.1.31
   6-phospho-D-glucono-1,5-lactone + H2O -> 6-Phospho-D-gluconate + H+  (cytoplasm)
   Genes: 1038924.3.4065_31.peg
   Rhea 12559; KEGG R02035; MetaNetX MNXR102539

8. 6-phosphogluconate dehydratase, EC 4.2.1.12
   6-Phospho-D-gluconate -> 2-Dehydro-3-deoxy-D-gluconate 6-phosphate + H2O  (cytoplasm)
   Genes: 1038924.3.4195_2.peg
   MetaNetX MNXR1874

9. 2-dehydro-3-deoxy-phosphogluconate aldolase, EC 4.1.2.14
   2-Dehydro-3-deoxy-D-gluconate 6-phosphate -> Glyceraldehyde 3-phosphate + Pyruvate  (cytoplasm)

10. Phosphogluconate Dehydrogenase, EC 1.1.1.351, 1.1.1.44
   6-Phospho-D-gluconate + NADP+ -> CO2 + NADPH + D-ribulose 5-phosphate(2-)  (cytoplasm)
   Genes: 1038924.3.2312_18.peg
   Rhea 10119; KEGG R01528; MetaNetX MNXR100389

11. Ribulose 5-Phosphate 3-Epimerase, EC 5.1.3.1
   D-ribulose 5-phosphate(2-) <-> D-xylulose 5-phosphate(2-)  (cytoplasm)
   Genes: PFLSS101_RS02760
   KEGG R01529; MetaNetX MNXR104083

12. Ribose-5-Phosphate Isomerase, EC 5.3.1.6
   alpha-D-Ribose 5-phosphate <-> D-ribulose 5-phosphate(2-)  (cytoplasm)
   Genes: 1038924.3.2929_40.peg or 1038924.3.4988_39.peg
   MetaNetX MNXR104084

13. glucose 6-phosphate dehydrogenase
   D-Glucose 6-phosphate + NADP+ -> 6-phospho-D-glucono-1,5-lactone + H+ + NADPH  (cytoplasm)
   Genes: 1038924.3.2313_46.peg or 1038924.3.4066_46.peg

14. Glucose dehydrogenase (ubiquinone-8 as acceptor), periplasmatic
   D-glucose [periplasm] + H2O [periplasm] + Ubiquinone-8 [cytoplasm] -> D-gluconate [periplasm] + H+ [periplasm] + Ubiquinol-8 [cytoplasm]

15. beta-D-Glucose:NAD+ 1-oxoreductase, EC 1.1.1.47
   beta D-glucose + NAD+ <-> Gluconolactone + H+ + NADH  (cytoplasm)
   Genes: 1038924.3.1895_16.peg or 1038924.3.2604_16.peg
   MetaNetX MNXR14840

16. D-Glucono-1,5-lactone lactonohydrolase, EC 3.1.1.17
   Gluconolactone + H2O <-> D-gluconate + H+  (cytoplasm)
   Genes: PFLSS101_RS10375 or PFLSS101_RS14105
   MetaNetX MNXR5689

17. gluconate 2-dehydrogenase (acceptor), EC 1.1.99.3
   FAD + D-gluconate -> 2-Dehydro-D-gluconate + FADH2  (cytoplasm)
   Genes: PFLSS101_RS26085 or PFLSS101_RS26090 or PFLSS101_RS26080
   MetaNetX MNXR82947

18. gluconokinase, EC 2.7.1.12
   ATP + D-gluconate -> 6-Phospho-D-gluconate + ADP + H+  (cytoplasm)
   Genes: PFLSS101_RS06295
   Rhea 19436; KEGG R01737; MetaNetX MNXR100390

19. beta-D-Glucose:NADP+ 1-oxoreductase, EC 1.1.1.47
   beta D-glucose + NADP+ <-> Gluconolactone + H+ + NADPH  (cytoplasm)
   Genes: 1038924.3.1895_16.peg or 1038924.3.2604_16.peg
   MetaNetX MNXR6068

20. beta-D-Glucose:quinone 1-oxoreductase (menaquinone), irreversible
   beta D-glucose + Menaquinone 8 -> Gluconolactone + Menaquinol 8  (cytoplasm)
   Genes: 1038924.3.1076_17.peg

21. beta-D-Glucose:quinone 1-oxoreductase (ubiquinone), irreversible
   beta D-glucose + Ubiquinone-8 -> Gluconolactone + Ubiquinol-8  (cytoplasm)
   Genes: 1038924.3.1076_17.peg

22. Ribokinase, EC 2.7.1.15
   ATP + D-ribose -> ADP + H+ + alpha-D-Ribose 5-phosphate  (cytoplasm)
   Genes: PFLSS101_RS09665
   MetaNetX MNXR103431

23. Phosphoribosylpyrophosphate Synthetase, EC 2.7.6.1
   ATP + alpha-D-Ribose 5-phosphate <-> AMP + H+ + 5-Phospho-alpha-D-ribose 1-diphosphate  (cytoplasm)
   Genes: PFLSS101_RS22680
   MetaNetX MNXR103215

24. L-ribulokinase (L-ribulose), EC 2.7.1.16
   ATP + L-Ribulose -> ADP + H+ + L-Ribulose 5-phosphate  (cytoplasm)
   MetaNetX MNXR5448

25. Xylitol Dehydrogenase (D-Xyulose-Forming), EC 1.1.1.9
   NAD+ + xylitol <-> H+ + NADH + D-xylulose  (cytoplasm)
   Genes: PFLSS101_RS10155
   MetaNetX MNXR84426

26. Xylulokinase, EC 2.7.1.17
   ATP + D-xylulose -> ADP + H+ + D-xylulose 5-phosphate(2-)  (cytoplasm)
   Genes: PFLSS101_RS10160 or PFLSS101_RS14745
   KEGG R01639; MetaNetX MNXR105255

Subsystem: Pentose phosphate pathway